One subsystem of AGORA2 Enterococcus faecium E1162, a genome-scale metabolic model of Enterococcus faecium E1162, version 2.01: 4 reactions and 6 genes.

reaction | equation | compartment | EC | gene rule | PMID
Ferroxidase | 4 Fe2+ + 4 H+ + O2 → 4 Fe3+ + 2 H2O | cytosol | 1.16.3.1 | EFME1162_RS22075 | -
GTP diphosphokinase | ATP + GTP → AMP + Guanosine 3-diphosphate 5-triphosphate + H+ | cytosol | 2.7.6.5 | EFME1162_RS16075 or (EFME1162_RS10295 or E6A31_RS11775 or yjbM) | -
Riboflavin Kinase | ATP + Riboflavin → ADP + FMN + H+ | cytosol | 2.7.1.26 | 535206.4.816_17_19.peg | -
FMN Adenylyltransferase | ATP + FMN + H+ → FAD + Diphosphate | cytosol | 2.7.7.2 | 535206.4.816_17_19.peg | -

Genes: EFME1162_RS22075, 535206.4.816_17_19.peg, EFME1162_RS16075, EFME1162_RS10295, E6A31_RS11775, yjbM

Subsystem: Vitamin B2 metabolism